D-galactose degradation I (Leloir pathway) in an organism or community that the file does not name
Subsystem of Rectum.out.p_ctg.gfa.seq.fa.len.circular.fa.122 (ParkinsonLab/ChickenGIT_modeling), a genome-scale metabolic model of an organism or community that the file does not name. It holds 8 reactions and 2 genes.

- UDP-glucose <=> UDP-galactose in the cytosol. UDPglucose 4-epimerase (EC 5.1.3.2), encoded by Rectum_out_p_ctg_gfa_seq_fa_len_circular_677538_678548.
- UDP-N-acetylglucosamine <=> UDP-N-acetyl-D-galactosamine in the cytosol. UDP-N-acetyl-D-glucosamine 4-epimerase (EC 5.1.3.2), encoded by Rectum_out_p_ctg_gfa_seq_fa_len_circular_677538_678548.
- Glucose-1-phosphate <=> D-glucose-6-phosphate in the cytosol. alpha-D-Glucose 1-phosphate 1,6-phosphomutase (EC 5.4.2.2, 2.7.5.1), encoded by Rectum_out_p_ctg_gfa_seq_fa_len_circular_1774965_1773406.
- Ribose 1-phosphate <=> ribose-5-phosphate in the cytosol. D-Ribose 1,5-phosphomutase (EC 5.4.2.2, 2.7.5.1), encoded by Rectum_out_p_ctg_gfa_seq_fa_len_circular_1774965_1773406.
- dTDPglucose <=> dTDP-galactose in the cytosol. dTDPglucose 4-epimerase (EC 5.1.3.2), encoded by Rectum_out_p_ctg_gfa_seq_fa_len_circular_677538_678548.
- alpha-D-Hexose 1-phosphate <=> alpha-D-Hexose 6-phosphate in the cytosol. alpha-D-Hexose 1-phosphate 1,6-phosphomutase (EC 5.4.2.2, 2.7.5.1), encoded by Rectum_out_p_ctg_gfa_seq_fa_len_circular_1774965_1773406.
- Glucose-1-phosphate <=> beta-D-Glucose 6-phosphate in the cytosol. alpha-D-glucose 1,6-phosphomutase (EC 5.4.2.2, 2.7.5.1), encoded by Rectum_out_p_ctg_gfa_seq_fa_len_circular_1774965_1773406.
- Ribose 1-phosphate <=> alpha-D-Ribose 5-phosphate in the cytosol. D-Ribose 1,5-phosphomutase (EC 5.4.2.2, 2.7.5.1), encoded by Rectum_out_p_ctg_gfa_seq_fa_len_circular_1774965_1773406.